One subsystem of KBase model GCF_000024265.1, a genome-scale metabolic model of Eggerthella lenta DSM 2243: 4 reactions and 7 genes.
The model file names no subsystems; reactions are grouped by the subsystem or pathway that their identifiers have in BiGG, VMH, KEGG or MetaCyc, so a group may be only a fragment of its pathway.

- NADH + H+ + 2-C-methyl-D-erythritol2-4-cyclodiphosphate -> H2O + NAD + 1-Hydroxy-2-methyl-2-butenyl 4-diphosphate in the cytosol. 2C-methyl-D-erythritol 2,4 cyclodiphosphate dehydratase, encoded by ELEN_RS12360.
- ATP + L-Tyrosine + L-Cysteine + 1-deoxy-D-xylulose5-phosphate -> H2O + CO2 + PPi + AMP + L-Alanine + 2 H+ + 4-Methyl-5--2-phosphoethyl-thiazole + 4-Hydroxy-benzylalcohol in the cytosol. thiazole phosphate synthesis, encoded by ELEN_RS08735 and ELEN_RS06735 and ELEN_RS08440 and ELEN_RS08745 and ELEN_RS08740 and ELEN_RS03110.
- S-Adenosyl-L-methionine + 2-Demethylmenaquinone 8 -> S-Adenosyl-homocysteine + H+ + Menaquinone 8 in the cytosol. S-adenosylmethione:2-demethylmenaquinone methyltransferase, no gene assigned.
- H2O + NAD + AIR -> NADH + 2 Formate + 4 H+ + 4-Amino-5-phosphomethyl-2-methylpyrimidine in the cytosol. 4-amino-2-methyl-5-phosphomethylpyrimidine synthetase, no gene assigned.

Subsystem: Cofactor and Prosthetic Group Biosynthesis